Metabolic pathways - Bacillus sp. V3 (part 1 of 4)
KEGG pathway bacv01100
Organism: Bacillus sp. V3 (Prokaryotes > Bacteria > Bacilli > Bacillus)
Derived from the reference map by orthology, which does not show that the pathway is active here.
Only part of this genome's gene assignments is listed here.
Class: Pathway map

## Fatty acid biosynthesis, elongation (module M00083, complete in this genome)
1) Acetyl-[acyl-carrier protein] + Malonyl-[acyl-carrier protein] <=> Acetoacetyl-[acp]. Acetyl-[acyl-carrier protein] + Malonyl-[acyl-carrier protein] <=> Acetoacetyl-[acp] + CO2 + Acyl-carrier protein (R04355, EC 2.3.1.179). Catalysed by 3-oxoacyl-[acyl-carrier-protein] synthase II: fabF (I7V34_02270).
2) Acetoacetyl-[acp] <=> (3R)-3-Hydroxybutanoyl-[acyl-carrier protein]. (3R)-3-Hydroxybutanoyl-[acyl-carrier protein] + NADP+ <=> Acetoacetyl-[acp] + NADPH + H+ (R04533, EC 1.1.1.100). Catalysed by 3-oxoacyl-[acyl-carrier protein] reductase: I7V34_00225.
3) (3R)-3-Hydroxybutanoyl-[acyl-carrier protein] <=> But-2-enoyl-[acyl-carrier protein]. (3R)-3-Hydroxybutanoyl-[acyl-carrier protein] <=> But-2-enoyl-[acyl-carrier protein] + H2O (R04428, EC 4.2.1.59). Catalysed by 3-hydroxyacyl-[acyl-carrier-protein] dehydratase: fabZ (I7V34_15255).
4) But-2-enoyl-[acyl-carrier protein] <=> Butyryl-[acp]. Butyryl-[acp] + NAD+ <=> But-2-enoyl-[acyl-carrier protein] + NADH + H+ (R04429, EC 1.3.1.9). Catalysed by enoyl-[acyl-carrier protein] reductase I: fabI (I7V34_02425). Alternatively: Butyryl-[acp] + NADP+ <=> But-2-enoyl-[acyl-carrier protein] + NADPH + H+ (R04430, EC 1.3.1.10, 1.3.1.104). Catalysed by enoyl-[acyl-carrier protein] reductase I: fabI; enoyl-[acyl-carrier protein] reductase III: fabL (I7V34_01010).
5) Butyryl-[acp] + Malonyl-[acyl-carrier protein] <=> 3-Oxohexanoyl-[acp]. Butyryl-[acp] + Malonyl-[acyl-carrier protein] <=> 3-Oxohexanoyl-[acp] + CO2 + Acyl-carrier protein (R04952, EC 2.3.1.179). Catalysed by 3-oxoacyl-[acyl-carrier-protein] synthase II: fabF.
6) 3-Oxohexanoyl-[acp] <=> (3R)-3-Hydroxyhexanoyl-[acyl-carrier protein]. (3R)-3-Hydroxyhexanoyl-[acyl-carrier protein] + NADP+ <=> 3-Oxohexanoyl-[acp] + NADPH + H+ (R04953, EC 1.1.1.100). Catalysed by 3-oxoacyl-[acyl-carrier protein] reductase: I7V34_00225.
7) (3R)-3-Hydroxyhexanoyl-[acyl-carrier protein] <=> trans-Hex-2-enoyl-[acp]. (3R)-3-Hydroxyhexanoyl-[acyl-carrier protein] <=> trans-Hex-2-enoyl-[acp] + H2O (R04954, EC 4.2.1.59). Catalysed by 3-hydroxyacyl-[acyl-carrier-protein] dehydratase: fabZ.
8) trans-Hex-2-enoyl-[acp] <=> Hexanoyl-[acp]. Hexanoyl-[acp] + NAD+ <=> trans-Hex-2-enoyl-[acp] + NADH + H+ (R04955, EC 1.3.1.9). Catalysed by enoyl-[acyl-carrier protein] reductase I: fabI. Alternatively: Hexanoyl-[acp] + NADP+ <=> trans-Hex-2-enoyl-[acp] + NADPH + H+ (R04956, EC 1.3.1.10, 1.3.1.104). Catalysed by enoyl-[acyl-carrier protein] reductase I: fabI; enoyl-[acyl-carrier protein] reductase III: fabL.
9) Hexanoyl-[acp] + Malonyl-[acyl-carrier protein] <=> 3-Oxooctanoyl-[acp]. Hexanoyl-[acp] + Malonyl-[acyl-carrier protein] <=> 3-Oxooctanoyl-[acp] + CO2 + Acyl-carrier protein (R04957, EC 2.3.1.179). Catalysed by 3-oxoacyl-[acyl-carrier-protein] synthase II: fabF.
10) 3-Oxooctanoyl-[acp] <=> (3R)-3-Hydroxyoctanoyl-[acyl-carrier protein]. (3R)-3-Hydroxyoctanoyl-[acyl-carrier protein] + NADP+ <=> 3-Oxooctanoyl-[acp] + NADPH + H+ (R04536, EC 1.1.1.100). Catalysed by 3-oxoacyl-[acyl-carrier protein] reductase: I7V34_00225.
11) (3R)-3-Hydroxyoctanoyl-[acyl-carrier protein] <=> trans-Oct-2-enoyl-[acp]. (3R)-3-Hydroxyoctanoyl-[acyl-carrier protein] <=> trans-Oct-2-enoyl-[acp] + H2O (R04537, EC 4.2.1.59). Catalysed by 3-hydroxyacyl-[acyl-carrier-protein] dehydratase: fabZ.
12) trans-Oct-2-enoyl-[acp] <=> Octanoyl-[acp]. Octanoyl-[acp] + NAD+ <=> trans-Oct-2-enoyl-[acp] + NADH + H+ (R04958, EC 1.3.1.9). Catalysed by enoyl-[acyl-carrier protein] reductase I: fabI. Alternatively: Octanoyl-[acp] + NADP+ <=> trans-Oct-2-enoyl-[acp] + NADPH + H+ (R04959, EC 1.3.1.10, 1.3.1.104). Catalysed by enoyl-[acyl-carrier protein] reductase I: fabI; enoyl-[acyl-carrier protein] reductase III: fabL.
13) Octanoyl-[acp] + Malonyl-[acyl-carrier protein] <=> 3-Oxodecanoyl-[acp]. Octanoyl-[acp] + Malonyl-[acyl-carrier protein] <=> 3-Oxodecanoyl-[acp] + CO2 + Acyl-carrier protein (R04960, EC 2.3.1.179). Catalysed by 3-oxoacyl-[acyl-carrier-protein] synthase II: fabF.
14) 3-Oxodecanoyl-[acp] <=> (3R)-3-Hydroxydecanoyl-[acyl-carrier protein]. (3R)-3-Hydroxydecanoyl-[acyl-carrier protein] + NADP+ <=> 3-Oxodecanoyl-[acp] + NADPH (R04534, EC 1.1.1.100). Catalysed by 3-oxoacyl-[acyl-carrier protein] reductase: I7V34_00225.
15) (3R)-3-Hydroxydecanoyl-[acyl-carrier protein] <=> trans-Dec-2-enoyl-[acp]. (3R)-3-Hydroxydecanoyl-[acyl-carrier protein] <=> trans-Dec-2-enoyl-[acp] + H2O (R04535, EC 4.2.1.59). Catalysed by 3-hydroxyacyl-[acyl-carrier-protein] dehydratase: fabZ.
16) trans-Dec-2-enoyl-[acp] <=> Decanoyl-[acp]. Decanoyl-[acp] + NAD+ <=> trans-Dec-2-enoyl-[acp] + NADH + H+ (R04961, EC 1.3.1.9). Catalysed by enoyl-[acyl-carrier protein] reductase I: fabI. Alternatively: Decanoyl-[acp] + NADP+ <=> trans-Dec-2-enoyl-[acp] + NADPH + H+ (R04962, EC 1.3.1.10, 1.3.1.104). Catalysed by enoyl-[acyl-carrier protein] reductase I: fabI; enoyl-[acyl-carrier protein] reductase III: fabL.
17) Decanoyl-[acp] + Malonyl-[acyl-carrier protein] <=> 3-Oxododecanoyl-[acp]. Decanoyl-[acp] + Malonyl-[acyl-carrier protein] <=> 3-Oxododecanoyl-[acp] + CO2 + Acyl-carrier protein (R04963, EC 2.3.1.179). Catalysed by 3-oxoacyl-[acyl-carrier-protein] synthase II: fabF.
18) 3-Oxododecanoyl-[acp] <=> (3R)-3-Hydroxydodecanoyl-[acyl-carrier protein]. (3R)-3-Hydroxydodecanoyl-[acyl-carrier protein] + NADP+ <=> 3-Oxododecanoyl-[acp] + NADPH + H+ (R04964, EC 1.1.1.100). Catalysed by 3-oxoacyl-[acyl-carrier protein] reductase: I7V34_00225.
19) (3R)-3-Hydroxydodecanoyl-[acyl-carrier protein] <=> trans-Dodec-2-enoyl-[acp]. (3R)-3-Hydroxydodecanoyl-[acyl-carrier protein] <=> trans-Dodec-2-enoyl-[acp] + H2O (R04965, EC 4.2.1.59). Catalysed by 3-hydroxyacyl-[acyl-carrier-protein] dehydratase: fabZ.
20) trans-Dodec-2-enoyl-[acp] <=> Dodecanoyl-[acyl-carrier protein]. Dodecanoyl-[acyl-carrier protein] + NAD+ <=> trans-Dodec-2-enoyl-[acp] + NADH + H+ (R04724, EC 1.3.1.9). Catalysed by enoyl-[acyl-carrier protein] reductase I: fabI. Alternatively: Dodecanoyl-[acyl-carrier protein] + NADP+ <=> trans-Dodec-2-enoyl-[acp] + NADPH + H+ (R04725, EC 1.3.1.10, 1.3.1.104). Catalysed by enoyl-[acyl-carrier protein] reductase I: fabI; enoyl-[acyl-carrier protein] reductase III: fabL.
21) Dodecanoyl-[acyl-carrier protein] + Malonyl-[acyl-carrier protein] <=> 3-Oxotetradecanoyl-[acp]. Dodecanoyl-[acyl-carrier protein] + Malonyl-[acyl-carrier protein] <=> 3-Oxotetradecanoyl-[acp] + CO2 + Acyl-carrier protein (R04726, EC 2.3.1.179). Catalysed by 3-oxoacyl-[acyl-carrier-protein] synthase II: fabF.
22) 3-Oxotetradecanoyl-[acp] <=> (3R)-3-Hydroxytetradecanoyl-[acyl-carrier protein]. (3R)-3-Hydroxytetradecanoyl-[acyl-carrier protein] + NADP+ <=> 3-Oxotetradecanoyl-[acp] + NADPH + H+ (R04566, EC 1.1.1.100). Catalysed by 3-oxoacyl-[acyl-carrier protein] reductase: I7V34_00225.
23) (3R)-3-Hydroxytetradecanoyl-[acyl-carrier protein] <=> trans-Tetradec-2-enoyl-[acp]. (3R)-3-Hydroxytetradecanoyl-[acyl-carrier protein] <=> trans-Tetradec-2-enoyl-[acp] + H2O (R04568, EC 4.2.1.59). Catalysed by 3-hydroxyacyl-[acyl-carrier-protein] dehydratase: fabZ.
24) trans-Tetradec-2-enoyl-[acp] <=> Tetradecanoyl-[acp]. Tetradecanoyl-[acp] + NAD+ <=> trans-Tetradec-2-enoyl-[acp] + NADH + H+ (R04966, EC 1.3.1.9). Catalysed by enoyl-[acyl-carrier protein] reductase I: fabI. Alternatively: Tetradecanoyl-[acp] + NADP+ <=> trans-Tetradec-2-enoyl-[acp] + NADPH + H+ (R04967, EC 1.3.1.10, 1.3.1.104). Catalysed by enoyl-[acyl-carrier protein] reductase I: fabI; enoyl-[acyl-carrier protein] reductase III: fabL.
25) Tetradecanoyl-[acp] + Malonyl-[acyl-carrier protein] <=> 3-Oxohexadecanoyl-[acp]. Tetradecanoyl-[acp] + Malonyl-[acyl-carrier protein] <=> 3-Oxohexadecanoyl-[acp] + CO2 + Acyl-carrier protein (R04968, EC 2.3.1.179). Catalysed by 3-oxoacyl-[acyl-carrier-protein] synthase II: fabF.
26) 3-Oxohexadecanoyl-[acp] <=> (3R)-3-Hydroxypalmitoyl-[acyl-carrier protein]. (3R)-3-Hydroxypalmitoyl-[acyl-carrier protein] + NADP+ <=> 3-Oxohexadecanoyl-[acp] + NADPH + H+ (R04543, EC 1.1.1.100). Catalysed by 3-oxoacyl-[acyl-carrier protein] reductase: I7V34_00225.
27) (3R)-3-Hydroxypalmitoyl-[acyl-carrier protein] <=> trans-Hexadec-2-enoyl-[acp]. (3R)-3-Hydroxypalmitoyl-[acyl-carrier protein] <=> trans-Hexadec-2-enoyl-[acp] + H2O (R04544, EC 4.2.1.59). Catalysed by 3-hydroxyacyl-[acyl-carrier-protein] dehydratase: fabZ.
28) trans-Hexadec-2-enoyl-[acp] <=> Hexadecanoyl-[acp]. Hexadecanoyl-[acp] + NAD+ <=> trans-Hexadec-2-enoyl-[acp] + NADH + H+ (R04969, EC 1.3.1.9). Catalysed by enoyl-[acyl-carrier protein] reductase I: fabI. Alternatively: Hexadecanoyl-[acp] + NADP+ <=> trans-Hexadec-2-enoyl-[acp] + NADPH + H+ (R04970, EC 1.3.1.10, 1.3.1.104). Catalysed by enoyl-[acyl-carrier protein] reductase I: fabI; enoyl-[acyl-carrier protein] reductase III: fabL.

## Valine/isoleucine biosynthesis, pyruvate => valine / 2-oxobutanoate => isoleucine (module M00019, complete in this genome)
1) Pyruvate <=> (S)-2-Acetolactate. (S)-2-Acetolactate + CO2 <=> 2 Pyruvate (R00226, EC 2.2.1.6). Catalysed by acetolactate synthase I/II/III large subunit: ilvB (I7V34_19065); acetolactate synthase I/III small subunit: ilvN (I7V34_19070).
2) (S)-2-Acetolactate <=> 3-Hydroxy-3-methyl-2-oxobutanoic acid (R05071, EC 1.1.1.86). Catalysed by ketol-acid reductoisomerase: ilvC (I7V34_19075).
3) 3-Hydroxy-3-methyl-2-oxobutanoic acid => (R)-2,3-Dihydroxy-3-methylbutanoate. (R)-2,3-Dihydroxy-3-methylbutanoate + NADP+ <=> 3-Hydroxy-3-methyl-2-oxobutanoic acid + NADPH + H+ (R04440, EC 1.1.1.86). Catalysed by ketol-acid reductoisomerase: ilvC.
* Alternative to steps 2-3: (S)-2-Acetolactate => (R)-2,3-Dihydroxy-3-methylbutanoate. (R)-2,3-Dihydroxy-3-methylbutanoate + NADP+ <=> (S)-2-Acetolactate + NADPH + H+ (R04439, EC 1.1.1.86). Catalysed by ketol-acid reductoisomerase: ilvC.
4) (R)-2,3-Dihydroxy-3-methylbutanoate <=> 3-Methyl-2-oxobutanoic acid. (R)-2,3-Dihydroxy-3-methylbutanoate <=> 3-Methyl-2-oxobutanoic acid + H2O (R04441, EC 4.2.1.9). Catalysed by dihydroxy-acid dehydratase: ilvD (I7V34_19060).
5) 3-Methyl-2-oxobutanoic acid <=> L-Valine. L-Valine + 2-Oxoglutarate <=> 3-Methyl-2-oxobutanoic acid + L-Glutamate (R01214, EC 2.6.1.42). Catalysed by branched-chain amino acid aminotransferase: ilvE (I7V34_19055).
6) New starting compound: 2-Oxobutanoate <=> (S)-2-Aceto-2-hydroxybutanoate. Pyruvate + 2-Oxobutanoate <=> (S)-2-Aceto-2-hydroxybutanoate + CO2 (R08648, EC 2.2.1.6). Catalysed by acetolactate synthase I/II/III large subunit: ilvB; acetolactate synthase I/III small subunit: ilvN.
7) (S)-2-Aceto-2-hydroxybutanoate <=> (R)-3-Hydroxy-3-methyl-2-oxopentanoate (R05069, EC 1.1.1.86). Catalysed by ketol-acid reductoisomerase: ilvC.
8) (R)-3-Hydroxy-3-methyl-2-oxopentanoate => (R)-2,3-Dihydroxy-3-methylpentanoate. (R)-2,3-Dihydroxy-3-methylpentanoate + NADP+ <=> (R)-3-Hydroxy-3-methyl-2-oxopentanoate + NADPH + H+ (R05068, EC 1.1.1.86). Catalysed by ketol-acid reductoisomerase: ilvC.
9) (R)-2,3-Dihydroxy-3-methylpentanoate <=> (S)-3-Methyl-2-oxopentanoic acid. (R)-2,3-Dihydroxy-3-methylpentanoate <=> (S)-3-Methyl-2-oxopentanoic acid + H2O (R05070, EC 4.2.1.9). Catalysed by dihydroxy-acid dehydratase: ilvD.
10) (S)-3-Methyl-2-oxopentanoic acid <=> L-Isoleucine. L-Isoleucine + 2-Oxoglutarate <=> (S)-3-Methyl-2-oxopentanoic acid + L-Glutamate (R02199, EC 2.6.1.42). Catalysed by branched-chain amino acid aminotransferase: ilvE.

## De novo purine biosynthesis, PRPP + glutamine => IMP (module M00048, complete in this genome)
1) 5-Phospho-alpha-D-ribose 1-diphosphate + L-Glutamine <=> 5-Phosphoribosylamine. Reaction R01072.
2) 5-Phosphoribosylamine <=> 5'-Phosphoribosylglycinamide. ATP + 5-Phosphoribosylamine + Glycine <=> ADP + Orthophosphate + 5'-Phosphoribosylglycinamide (R04144, EC 6.3.4.13). Catalysed by phosphoribosylamine---glycine ligase: purD (I7V34_18485).
3) 5'-Phosphoribosylglycinamide <=> 5'-Phosphoribosyl-N-formylglycinamide. 10-Formyltetrahydrofolate + 5'-Phosphoribosylglycinamide <=> Tetrahydrofolate + 5'-Phosphoribosyl-N-formylglycinamide (R04325, EC 2.1.2.2). Catalysed by phosphoribosylglycinamide formyltransferase 1: purN (I7V34_18475).
4) 5'-Phosphoribosyl-N-formylglycinamide <=> 2-(Formamido)-N1-(5'-phosphoribosyl)acetamidine. ATP + 5'-Phosphoribosyl-N-formylglycinamide + L-Glutamine + H2O <=> ADP + Orthophosphate + 2-(Formamido)-N1-(5'-phosphoribosyl)acetamidine + L-Glutamate (R04463, EC 6.3.5.3). Catalysed by phosphoribosylformylglycinamidine synthase subunit PurS: purS (I7V34_18450); phosphoribosylformylglycinamidine synthase subunit PurQ / glutaminase: purQ (I7V34_18455); phosphoribosylformylglycinamidine synthase subunit PurL: purL (I7V34_18460).
5) 2-(Formamido)-N1-(5'-phosphoribosyl)acetamidine <=> Aminoimidazole ribotide. Reaction R04208.
6) Aminoimidazole ribotide <=> 5-Carboxyamino-1-(5-phospho-D-ribosyl)imidazole. ATP + Aminoimidazole ribotide + HCO3- <=> ADP + Orthophosphate + 5-Carboxyamino-1-(5-phospho-D-ribosyl)imidazole (R07404, EC 6.3.4.18). Catalysed by 5-(carboxyamino)imidazole ribonucleotide synthase: purK (I7V34_18435).
7) 5-Carboxyamino-1-(5-phospho-D-ribosyl)imidazole <=> 1-(5-Phospho-D-ribosyl)-5-amino-4-imidazolecarboxylate (R07405, EC 5.4.99.18). Catalysed by 5-(carboxyamino)imidazole ribonucleotide mutase: purE (I7V34_18430).
8) 1-(5-Phospho-D-ribosyl)-5-amino-4-imidazolecarboxylate <=> 1-(5'-Phosphoribosyl)-5-amino-4-(N-succinocarboxamide)-imidazole. Reaction R04591.
9) 1-(5'-Phosphoribosyl)-5-amino-4-(N-succinocarboxamide)-imidazole <=> 1-(5'-Phosphoribosyl)-5-amino-4-imidazolecarboxamide. 1-(5'-Phosphoribosyl)-5-amino-4-(N-succinocarboxamide)-imidazole <=> Fumarate + 1-(5'-Phosphoribosyl)-5-amino-4-imidazolecarboxamide (R04559, EC 4.3.2.2). Catalysed by adenylosuccinate lyase: purB (I7V34_18440).
10) 1-(5'-Phosphoribosyl)-5-amino-4-imidazolecarboxamide <=> 1-(5'-Phosphoribosyl)-5-formamido-4-imidazolecarboxamide. 10-Formyltetrahydrofolate + 1-(5'-Phosphoribosyl)-5-amino-4-imidazolecarboxamide <=> Tetrahydrofolate + 1-(5'-Phosphoribosyl)-5-formamido-4-imidazolecarboxamide (R04560, EC 2.1.2.3). Catalysed by phosphoribosylaminoimidazolecarboxamide formyltransferase / IMP cyclohydrolase: purH (I7V34_18480).
11) 1-(5'-Phosphoribosyl)-5-formamido-4-imidazolecarboxamide <=> IMP. IMP + H2O <=> 1-(5'-Phosphoribosyl)-5-formamido-4-imidazolecarboxamide (R01127, EC 3.5.4.10). Catalysed by phosphoribosylaminoimidazolecarboxamide formyltransferase / IMP cyclohydrolase: purH.

## Histidine biosynthesis, PRPP => histidine (module M00026, complete in this genome)
1) 5-Phospho-alpha-D-ribose 1-diphosphate <=> 1-(5-Phospho-D-ribosyl)-ATP. Reaction R01071.
2) 1-(5-Phospho-D-ribosyl)-ATP <=> Phosphoribosyl-AMP. 1-(5-Phospho-D-ribosyl)-ATP + H2O <=> Phosphoribosyl-AMP + Diphosphate (R04035, EC 3.6.1.31). Catalysed by phosphoribosyl-AMP cyclohydrolase / phosphoribosyl-ATP pyrophosphohydrolase: I7V34_13465.
3) Phosphoribosyl-AMP <=> 5-(5-Phospho-D-ribosylaminoformimino)-1-(5-phosphoribosyl)-imidazole-4-carboxamide. Phosphoribosyl-AMP + H2O <=> 5-(5-Phospho-D-ribosylaminoformimino)-1-(5-phosphoribosyl)-imidazole-4-carboxamide (R04037, EC 3.5.4.19). Catalysed by phosphoribosyl-AMP cyclohydrolase / phosphoribosyl-ATP pyrophosphohydrolase: I7V34_13465.
4) 5-(5-Phospho-D-ribosylaminoformimino)-1-(5-phosphoribosyl)-imidazole-4-carboxamide <=> N-(5'-Phospho-D-1'-ribulosylformimino)-5-amino-1-(5''-phospho-D-ribosyl)-4-imidazolecarboxamide (R04640, EC 5.3.1.16). Catalysed by phosphoribosylformimino-5-aminoimidazole carboxamide ribotide isomerase: hisA (I7V34_13475).
5) N-(5'-Phospho-D-1'-ribulosylformimino)-5-amino-1-(5''-phospho-D-ribosyl)-4-imidazolecarboxamide <=> D-erythro-1-(Imidazol-4-yl)glycerol 3-phosphate. N-(5'-Phospho-D-1'-ribulosylformimino)-5-amino-1-(5''-phospho-D-ribosyl)-4-imidazolecarboxamide + L-Glutamine <=> D-erythro-1-(Imidazol-4-yl)glycerol 3-phosphate + 1-(5'-Phosphoribosyl)-5-amino-4-imidazolecarboxamide + L-Glutamate (R04558, EC 4.3.2.10). Catalysed by imidazole glycerol-phosphate synthase subunit HisF: hisF (I7V34_13470); imidazole glycerol-phosphate synthase subunit HisH: hisH (I7V34_13480).
6) D-erythro-1-(Imidazol-4-yl)glycerol 3-phosphate <=> 3-(Imidazol-4-yl)-2-oxopropyl phosphate. Reaction R03457.
7) 3-(Imidazol-4-yl)-2-oxopropyl phosphate <=> L-Histidinol phosphate. Reaction R03243.
8) L-Histidinol phosphate <=> L-Histidinol. L-Histidinol phosphate + H2O <=> L-Histidinol + Orthophosphate (R03013, EC 3.1.3.15). Catalysed by histidinol-phosphatase (PHP family): I7V34_07105.
9) L-Histidinol <=> L-Histidinal. L-Histidinol + NAD+ <=> L-Histidinal + NADH + H+ (R03012, EC 1.1.1.23). Catalysed by histidinol dehydrogenase: hisD (I7V34_13490).
10) L-Histidinal <=> L-Histidine. L-Histidinal + H2O + NAD+ <=> L-Histidine + NADH + H+ (R01163, EC 1.1.1.23). Catalysed by histidinol dehydrogenase: hisD.

## Citrate cycle, first carbon oxidation, oxaloacetate => 2-oxoglutarate (module M00010, complete in this genome)
1) Oxaloacetate + Acetyl-CoA <=> Citrate. Citrate + CoA <=> Acetyl-CoA + H2O + Oxaloacetate (R00351, EC 2.3.3.5). Catalysed by 2-methylcitrate synthase: citZ (I7V34_11265).
2) Citrate <=> Isocitrate. Citrate <=> cis-Aconitate + H2O (R01325, EC 4.2.1.3). Catalysed by aconitate hydratase A / 2-methylisocitrate dehydratase: acnA (I7V34_05495). Then: Isocitrate <=> cis-Aconitate + H2O (R01900, EC 4.2.1.3). Catalysed by aconitate hydratase A / 2-methylisocitrate dehydratase: acnA. Alternatively: Citrate <=> Isocitrate (R01324, EC 4.2.1.3). Catalysed by aconitate hydratase A / 2-methylisocitrate dehydratase: acnA.
3) Isocitrate <=> 2-Oxoglutarate. Isocitrate + NADP+ <=> Oxalosuccinate + NADPH + H+ (R01899, EC 1.1.1.42). Catalysed by isocitrate dehydrogenase: icd (I7V34_11260). Then: Oxalosuccinate <=> 2-Oxoglutarate + CO2 (R00268, EC 1.1.1.42). Catalysed by isocitrate dehydrogenase: icd. Alternatively: Isocitrate + NADP+ <=> 2-Oxoglutarate + CO2 + NADPH + H+ (R00267, EC 1.1.1.42). Catalysed by isocitrate dehydrogenase: icd.

## PreQ1 biosynthesis, GTP => 7-Aminomethyl-7-deazaguanine (module M00988, complete in this genome)
1) GTP <=> Formamidopyrimidine nucleoside triphosphate. GTP + H2O <=> Formamidopyrimidine nucleoside triphosphate (R00428, EC 3.5.4.16). Catalysed by GTP cyclohydrolase IA: folE (I7V34_08875).
2) Formamidopyrimidine nucleoside triphosphate <=> 2,5-Diaminopyrimidine nucleoside triphosphate. Formamidopyrimidine nucleoside triphosphate + H2O <=> 2,5-Diaminopyrimidine nucleoside triphosphate + Formate (R05046, EC 3.5.4.16). Catalysed by GTP cyclohydrolase IA: folE.
3) 2,5-Diaminopyrimidine nucleoside triphosphate <=> 2,5-Diamino-6-(5'-triphosphoryl-3',4'-trihydroxy-2'-oxopentyl)-amino-4-oxopyrimidine (R05048, EC 3.5.4.16). Catalysed by GTP cyclohydrolase IA: folE.
4) 2,5-Diamino-6-(5'-triphosphoryl-3',4'-trihydroxy-2'-oxopentyl)-amino-4-oxopyrimidine <=> 7,8-Dihydroneopterin 3'-triphosphate. 7,8-Dihydroneopterin 3'-triphosphate + H2O <=> 2,5-Diamino-6-(5'-triphosphoryl-3',4'-trihydroxy-2'-oxopentyl)-amino-4-oxopyrimidine (R04639, EC 3.5.4.16). Catalysed by GTP cyclohydrolase IA: folE.
5) 7,8-Dihydroneopterin 3'-triphosphate <=> 6-Carboxy-5,6,7,8-tetrahydropterin. Reaction R09959.
6) 6-Carboxy-5,6,7,8-tetrahydropterin <=> 7-Carboxy-7-carbaguanine. 6-Carboxy-5,6,7,8-tetrahydropterin <=> 7-Carboxy-7-carbaguanine + Ammonia (R10002, EC 4.3.99.3). Catalysed by 7-carboxy-7-deazaguanine synthase: queE (I7V34_02890).
7) 7-Carboxy-7-carbaguanine <=> 7-Cyano-7-carbaguanine. 2 ATP + Ammonia + 7-Carboxy-7-carbaguanine <=> 2 AMP + 2 Diphosphate + 7-Cyano-7-carbaguanine (R09978, EC 6.3.4.20). Catalysed by 7-cyano-7-deazaguanine synthase: queC (I7V34_02880).
8) 7-Cyano-7-carbaguanine <=> 7-Aminomethyl-7-carbaguanine. 7-Aminomethyl-7-carbaguanine + 2 NADP+ <=> 7-Cyano-7-carbaguanine + 2 NADPH + 2 H+ (R07605, EC 1.7.1.13). Catalysed by 7-cyano-7-deazaguanine reductase: queF (I7V34_19400).

## Gluconeogenesis, oxaloacetate => fructose-6P (module M00003, complete in this genome)
1) Oxaloacetate <=> Phosphoenolpyruvate. ATP + Oxaloacetate <=> ADP + Phosphoenolpyruvate + CO2 (R00341, EC 4.1.1.49). Catalysed by phosphoenolpyruvate carboxykinase (ATP): pckA (I7V34_11830).
2) Phosphoenolpyruvate <=> 2-Phospho-D-glycerate. 2-Phospho-D-glycerate <=> Phosphoenolpyruvate + H2O (R00658, EC 4.2.1.11). Catalysed by enolase 1/2/3: eno (I7V34_13330).
3) 2-Phospho-D-glycerate <=> 3-Phospho-D-glycerate (R01518, EC 5.4.2.11). Catalysed by 2,3-bisphosphoglycerate-dependent phosphoglycerate mutase: I7V34_01340.
4) 3-Phospho-D-glycerate <=> 3-Phospho-D-glyceroyl phosphate. Reaction R01512.
5) 3-Phospho-D-glyceroyl phosphate <=> D-Glyceraldehyde 3-phosphate. D-Glyceraldehyde 3-phosphate + Orthophosphate + NAD+ <=> 3-Phospho-D-glyceroyl phosphate + NADH + H+ (R01061, EC 1.2.1.12). Catalysed by glyceraldehyde 3-phosphate dehydrogenase (phosphorylating): gap (I7V34_13350).
6) D-Glyceraldehyde 3-phosphate <=> Glycerone phosphate. Reaction R01015.
7) Glycerone phosphate + D-Glyceraldehyde 3-phosphate <=> D-Fructose 1,6-bisphosphate. D-Fructose 1,6-bisphosphate <=> Glycerone phosphate + D-Glyceraldehyde 3-phosphate (R01068, EC 4.1.2.13). Catalysed by fructose-bisphosphate aldolase, class II: I7V34_15515.
8) D-Fructose 1,6-bisphosphate <=> D-Fructose 6-phosphate. D-Fructose 1,6-bisphosphate + H2O <=> D-Fructose 6-phosphate + Orthophosphate (R00762, EC 3.1.3.11). Catalysed by fructose-1,6-bisphosphatase II: glpX (I7V34_15500).

## Glycolysis (Embden-Meyerhof pathway), glucose => pyruvate (module M00001, complete in this genome)
1) alpha-D-Glucose <=> alpha-D-Glucose 6-phosphate. Reaction R01786 or R02189 or R09085.
2) alpha-D-Glucose 6-phosphate <=> D-Fructose 6-phosphate. Reaction R13199.
3) D-Fructose 6-phosphate <=> D-Fructose 1,6-bisphosphate. ATP + D-Fructose 6-phosphate <=> ADP + D-Fructose 1,6-bisphosphate (R00756, EC 2.7.1.11). Catalysed by 6-phosphofructokinase 1: pfkA (I7V34_11285).
4) D-Fructose 1,6-bisphosphate <=> Glycerone phosphate + D-Glyceraldehyde 3-phosphate. Reaction R01068 (I7V34_15515), as in step 7 of module M00003.
5) Glycerone phosphate <=> D-Glyceraldehyde 3-phosphate. Reaction R01015.
6) D-Glyceraldehyde 3-phosphate <=> 3-Phospho-D-glyceroyl phosphate. Reaction R01061 (gap), as in step 5 of module M00003.
7) 3-Phospho-D-glyceroyl phosphate <=> 3-Phospho-D-glycerate. Reaction R01512.
8) 3-Phospho-D-glycerate <=> 2-Phospho-D-glycerate. Reaction R01518 (I7V34_01340), as in step 3 of module M00003.
9) 2-Phospho-D-glycerate <=> Phosphoenolpyruvate. Reaction R00658 (eno), as in step 2 of module M00003.
10) Phosphoenolpyruvate <=> Pyruvate. ATP + Pyruvate <=> ADP + Phosphoenolpyruvate (R00200, EC 2.7.1.40). Catalysed by pyruvate kinase: pyk (I7V34_11280).

## UDP-MurNAc biosynthesis, Fru-6P => UDP-MurNAc (module M00995, complete in this genome)
1) D-Fructose 6-phosphate <=> D-Glucosamine 6-phosphate. L-Glutamine + D-Fructose 6-phosphate <=> L-Glutamate + D-Glucosamine 6-phosphate (R00768, EC 2.6.1.16). Catalysed by glutamine---fructose-6-phosphate transaminase (isomerizing): glmS (I7V34_17685).
2) D-Glucosamine 6-phosphate <=> alpha-D-Glucosamine 1-phosphate. Reaction R02060.
3) alpha-D-Glucosamine 1-phosphate <=> N-Acetyl-alpha-D-glucosamine 1-phosphate. Acetyl-CoA + alpha-D-Glucosamine 1-phosphate <=> CoA + N-Acetyl-alpha-D-glucosamine 1-phosphate (R05332, EC 2.3.1.157). Catalysed by bifunctional UDP-N-acetylglucosamine pyrophosphorylase / glucosamine-1-phosphate N-acetyltransferase: glmU (I7V34_16945).
4) N-Acetyl-alpha-D-glucosamine 1-phosphate <=> UDP-N-acetyl-alpha-D-glucosamine. UTP + N-Acetyl-alpha-D-glucosamine 1-phosphate <=> Diphosphate + UDP-N-acetyl-alpha-D-glucosamine (R00416, EC 2.7.7.23). Catalysed by bifunctional UDP-N-acetylglucosamine pyrophosphorylase / glucosamine-1-phosphate N-acetyltransferase: glmU.
5) UDP-N-acetyl-alpha-D-glucosamine <=> UDP-N-acetyl-3-(1-carboxyvinyl)-D-glucosamine. Phosphoenolpyruvate + UDP-N-acetyl-alpha-D-glucosamine <=> UDP-N-acetyl-3-(1-carboxyvinyl)-D-glucosamine + Orthophosphate (R00660, EC 2.5.1.7). Catalysed by UDP-N-acetylglucosamine 1-carboxyvinyltransferase: murA (I7V34_15325), I7V34_15505.
6) UDP-N-acetyl-3-(1-carboxyvinyl)-D-glucosamine <=> UDP-N-acetylmuramate. UDP-N-acetylmuramate + NAD+ <=> UDP-N-acetyl-3-(1-carboxyvinyl)-D-glucosamine + NADH + H+ (R03191, EC 1.3.1.98). Catalysed by UDP-N-acetylmuramate dehydrogenase: murB (I7V34_13945). Alternatively: UDP-N-acetylmuramate + NADP+ <=> UDP-N-acetyl-3-(1-carboxyvinyl)-D-glucosamine + NADPH + H+ (R03192, EC 1.3.1.98). Catalysed by UDP-N-acetylmuramate dehydrogenase: murB.

## Guanine ribonucleotide biosynthesis, IMP => GDP,GTP (module M00050, complete in this genome)
1) IMP <=> Xanthosine 5'-phosphate. IMP + NAD+ + H2O <=> Xanthosine 5'-phosphate + NADH + H+ (R01130, EC 1.1.1.205). Catalysed by IMP dehydrogenase: guaB (I7V34_16700).
2) Xanthosine 5'-phosphate <=> GMP. ATP + Xanthosine 5'-phosphate + Ammonia <=> AMP + Diphosphate + GMP (R01230, EC 6.3.5.2). Catalysed by GMP synthase (glutamine-hydrolysing): guaA (I7V34_18375). Alternatively: ATP + Xanthosine 5'-phosphate + L-Glutamine + H2O <=> AMP + Diphosphate + GMP + L-Glutamate (R01231, EC 6.3.5.2). Catalysed by GMP synthase (glutamine-hydrolysing): guaA.
3) GMP <=> GDP. ATP + GMP <=> ADP + GDP (R00332, EC 2.7.4.8). Catalysed by guanylate kinase: gmk (I7V34_03605).
4) GDP <=> GTP. ATP + GDP <=> ADP + GTP (R00330, EC 2.7.4.6). Catalysed by nucleoside-diphosphate kinase: ndk (I7V34_08850).

## Citrate cycle, second carbon oxidation, 2-oxoglutarate => oxaloacetate (module M00011, complete in this genome)
1) 2-Oxoglutarate + Enzyme N6-(lipoyl)lysine => [Dihydrolipoyllysine-residue succinyltransferase] S-succinyldihydrolipoyllysine. Reaction R00621 then R03316 or R01700.
2) [Dihydrolipoyllysine-residue succinyltransferase] S-succinyldihydrolipoyllysine => Succinyl-CoA + Enzyme N6-(dihydrolipoyl)lysine. Succinyl-CoA + Enzyme N6-(dihydrolipoyl)lysine <=> CoA + [Dihydrolipoyllysine-residue succinyltransferase] S-succinyldihydrolipoyllysine (R02570, EC 2.3.1.61). Catalysed by 2-oxoglutarate dehydrogenase E2 component (dihydrolipoamide succinyltransferase): odhB (I7V34_07720).
3) Enzyme N6-(dihydrolipoyl)lysine <=> Enzyme N6-(lipoyl)lysine. Enzyme N6-(dihydrolipoyl)lysine + NAD+ <=> Enzyme N6-(lipoyl)lysine + NADH + H+ (R07618, EC 1.8.1.4). Catalysed by dihydrolipoyl dehydrogenase: lpdA (I7V34_03065), lpdA (I7V34_09455), lpdA (I7V34_19025).
4) Succinyl-CoA <=> Succinate. ATP + Succinate + CoA <=> ADP + Orthophosphate + Succinyl-CoA (R00405, EC 6.2.1.5). Catalysed by succinyl-CoA synthetase alpha subunit: sucD (I7V34_03810); succinyl-CoA synthetase beta subunit: sucC (I7V34_03805).
5) Succinate <=> Fumarate. Quinone + Succinate <=> Hydroquinone + Fumarate (R02164, EC 1.3.5.1). Catalysed by succinate dehydrogenase flavoprotein subunit: sdhA (I7V34_10975); succinate dehydrogenase iron-sulfur subunit: sdhB (I7V34_10970).
6) Fumarate <=> (S)-Malate. (S)-Malate <=> Fumarate + H2O (R01082, EC 4.2.1.2). Catalysed by fumarate hydratase, class I: I7V34_19905; fumarate hydratase, class II: fumC (I7V34_01615).
7) (S)-Malate <=> Oxaloacetate. (S)-Malate + NAD+ <=> Oxaloacetate + NADH + H+ (R00342, EC 1.1.1.37). Catalysed by malate dehydrogenase: mdh (I7V34_11255).

## Pentose phosphate pathway, oxidative phase, glucose-6P => ribulose-5P (module M00006, complete in this genome)
1) beta-D-Glucose 6-phosphate <=> D-Glucono-1,5-lactone 6-phosphate. beta-D-Glucose 6-phosphate + NADP+ <=> D-Glucono-1,5-lactone 6-phosphate + NADPH + H+ (R02736, EC 1.1.1.363, 1.1.1.49). Catalysed by glucose-6-phosphate 1-dehydrogenase: I7V34_09350. Alternatively: beta-D-Glucose 6-phosphate + NAD+ <=> D-Glucono-1,5-lactone 6-phosphate + NADH + H+ (R10907, EC 1.1.1.363). Catalysed by glucose-6-phosphate 1-dehydrogenase: I7V34_09350.
2) D-Glucono-1,5-lactone 6-phosphate <=> 6-Phospho-D-gluconate. D-Glucono-1,5-lactone 6-phosphate + H2O <=> 6-Phospho-D-gluconate (R02035, EC 3.1.1.31). Catalysed by 6-phosphogluconolactonase: I7V34_20285.
3) 6-Phospho-D-gluconate <=> D-Ribulose 5-phosphate. 6-Phospho-D-gluconate + NADP+ <=> D-Ribulose 5-phosphate + CO2 + NADPH + H+ (R01528, EC 1.1.1.44). Catalysed by 6-phosphogluconate dehydrogenase: gndA (I7V34_02565), gndA (I7V34_09355). Alternatively: 6-Phospho-D-gluconate + NAD+ <=> D-Ribulose 5-phosphate + CO2 + NADH + H+ (R10221, EC 1.1.1.343). Catalysed by 6-phosphogluconate dehydrogenase: gndA.

## Pentose phosphate pathway, non-oxidative phase, fructose-6P => ribose-5P (module M00007, complete in this genome)
1) D-Fructose 6-phosphate + D-Glyceraldehyde 3-phosphate <=> D-Erythrose 4-phosphate + D-Xylulose 5-phosphate (R01067, EC 2.2.1.1). Catalysed by transketolase: tkt (I7V34_04470).
2) D-Erythrose 4-phosphate + D-Fructose 6-phosphate <=> Sedoheptulose 7-phosphate + D-Glyceraldehyde 3-phosphate. Sedoheptulose 7-phosphate + D-Glyceraldehyde 3-phosphate <=> D-Erythrose 4-phosphate + D-Fructose 6-phosphate (R08575, EC 2.2.1.2). Catalysed by transaldolase: fsa (I7V34_15510).
3) Sedoheptulose 7-phosphate + D-Glyceraldehyde 3-phosphate <=> D-Ribose 5-phosphate + D-Xylulose 5-phosphate (R01641, EC 2.2.1.1). Catalysed by transketolase: tkt.
4) D-Xylulose 5-phosphate <=> D-Ribulose 5-phosphate. D-Ribulose 5-phosphate <=> D-Xylulose 5-phosphate (R01529, EC 5.1.3.1). Catalysed by ribulose-phosphate 3-epimerase: I7V34_03655.
5) D-Ribulose 5-phosphate <=> D-Ribose 5-phosphate. D-Ribose 5-phosphate <=> D-Ribulose 5-phosphate (R01056, EC 5.3.1.6). Catalysed by ribose 5-phosphate isomerase B: rpiB (I7V34_15425).

## Shikimate pathway, phosphoenolpyruvate + erythrose-4P => chorismate (module M00022, complete in this genome)
1) Phosphoenolpyruvate + D-Erythrose 4-phosphate <=> 2-Dehydro-3-deoxy-D-arabino-heptonate 7-phosphate. Reaction R01826.
